A KEGG organism pathway
Organism: Lacticaseibacillus paracasei BD-II (Prokaryotes > Bacteria > Bacilli > Lacticaseibacillus)
The steps and any description are KEGG's general ones. This genome's genes are matched to them by orthology.

Interactions and regulation (reference wiring, genes placed by orthology):
* Key: -> activation, -| inhibition, => induced expression, =| repressed expression, --- binding, -+- dissociation, ..> indirect effect, -/- lost interaction, ... state change.
* LCBD_1454 [iscS]/LCBD_1496 [iscS] -> LCBD_1455 [thiI]

Genes:
* LCBD_1454: Cysteine desulfurase [K04487; EC 2.8.1.7]
* LCBD_1496: Cysteine sulfinate desulfinase/cysteine desulfurase related enzyme [K04487; EC 2.8.1.7]
* mnmA (LCBD_1500): tRNA-specific 2-thiouridylase mnmA [K00566; EC 2.8.1.13]
* LCBD_1455: Probable tRNA sulfurtransferase [K03151; EC 2.8.1.4]

Name of this pathway: Sulfur relay system - Lacticaseibacillus paracasei BD-II
KEGG pathway lcs04122
Class: Genetic Information Processing > Folding, sorting and degradation
